N-Glycan biosynthesis in Aciduliprofundum boonei (strain DSM 19572 / T469)
Subsystem of Path2Models BMID000000141963, a genome-scale metabolic model of Aciduliprofundum boonei (strain DSM 19572 / T469). It holds 2 reactions and 2 genes.
The model assigns no subsystems; reactions are grouped by the KEGG pathway of their KEGG reaction, so a group may be only a fragment of its pathway. Arrows are two-way because the pipeline did not curate directions.

1. R05976_c (MNXR36248_i), EC 2.4.99.18
   Dolichyl diphosphate + MNXM9288 <=> Protein asparagine + MNXM9308  (intracellular)
   Genes: ABOO_RS01580
   KEGG R05976

2. UDP-N-acetyl-D-glucosamine:dolichyl-phosphate N-acetyl-D-glucosamine phosphotransferase (MNXR35552_i), EC 2.7.8.15
   UDP-N-acetyl-alpha-D-glucosamine(2-) + Dolichyl phosphate <=> UMP(2-) + N-Acetyl-D-glucosaminyldiphosphodolichol  (intracellular)
   Genes: ABOO_RS01260
   KEGG R01007, R05969

Genes: ABOO_RS01580, ABOO_RS01260